Cardiolipin Biosynthesis CL(i-14:0/19:0/21:0/a-21:0) (PW247434)

Organism: Homo sapiens
Category: Metabolic

Description:
Cardiolipin (CL) is an important component of the inner mitochondrial membrane where it constitutes about 20% of the total lipid composition. It is essential for the optimal function of numerous enzymes that are involved in mitochondrial energy metabolism (Wikipedia). Cardiolipin biosynthesis occurs mainly in the mitochondria, but there also exists an alternative synthesis route for CDP-diacylglycerol that takes place in the endoplasmic reticulum. This second route may supplement this pathway. All membrane-localized enzymes are coloured dark green in the image. First, dihydroxyacetone phosphate (or glycerone phosphate) from glycolysis is used by the cytosolic enzyme glycerol-3-phosphate dehydrogenase [NAD(+)] to synthesize sn-glycerol 3-phosphate. Second, the mitochondrial outer membrane enzyme glycerol-3-phosphate acyltransferase esterifies an acyl-group to the sn-1 position of sn-glycerol 3-phosphate to form 1-acyl-sn-glycerol 3-phosphate (lysophosphatidic acid or LPA). Third, the enzyme 1-acyl-sn-glycerol-3-phosphate acyltransferase converts LPA into phosphatidic acid (PA or 1,2-diacyl-sn-glycerol 3-phosphate) by esterifying an acyl-group to the sn-2 position of the glycerol backbone. PA is then transferred to the inner mitochondrial membrane to continue cardiolipin synthesis. Fourth, magnesium-dependent phosphatidate cytidylyltransferase catalyzes the conversion of PA into CDP-diacylglycerol. Fifth, CDP-diacylglycerol--glycerol-3-phosphate 3-phosphatidyltransferase synthesizes phosphatidylglycerophosphate (PGP). Sixth, phosphatidylglycerophosphatase and protein-tyrosine phosphatase dephosphorylates PGP to form phosphatidylglycerol (PG). Last, cardiolipin synthase catalyzes the synthesis of cardiolipin by transferring a phosphatidyl group from a second CDP-diacylglycerol to PG. It requires a divalent metal cation cofactor.

Proteins:
Glycerol-3-phosphate dehydrogenase [NAD(+)], cytoplasmic (GPD1, P21695); 1-Acyl-sn-glycerol-3-phosphate acyltransferase epsilon (AGPAT5, Q9NUQ2); Phosphatidate cytidylyltransferase 2 (CDS2, O95674); CDP-diacylglycerol--glycerol-3-phosphate 3-phosphatidyltransferase, mitochondrial (PGS1, Q32NB8); Phosphatidylglycerophosphatase and protein-tyrosine phosphatase 1 (PTPMT1, Q8WUK0); Cardiolipin synthase (CRLS1, Q9UJA2); Glycerol-3-phosphate acyltransferase

Genes in the diagram:
GPAM

Metabolites:
Coenzyme A; Cytidine monophosphate; Cytidine triphosphate; Dihydroxyacetone phosphate; Glycerol 3-phosphate; Hydrogen Ion; Isotetradecanoyl-CoA; LysoPA(i-14:0/0:0); NAD; NADH; Nonadecanoyl-CoA; PG(16:0/16:0); Phosphate; Pyrophosphate; Water

Reactions among these elements:
1. Dihydroxyacetone phosphate + NADH => Glycerol 3-phosphate + NAD; enzyme: Glycerol-3-phosphate dehydrogenase [NAD(+)], cytoplasmic (GPD1)
2. Isotetradecanoyl-CoA + Glycerol 3-phosphate => Coenzyme A + LysoPA(i-14:0/0:0); enzyme: Glycerol-3-phosphate acyltransferase (GPAM)

References:
PMID 16678169, PMID 21173190, PMID 22409430, PMID 18238778, PMID 16460752